Caprolactam degradation - Enterobacter lignolyticus G5
KEGG pathway kle00930
Organism: Enterobacter lignolyticus G5 (Prokaryotes > Bacteria > Enterobacteria > Pluralibacter)
The steps and any description are KEGG's general ones. This genome's genes are matched to them by orthology.
Class: Metabolism > Xenobiotics biodegradation and metabolism

[Reactions]
* epsilon-Caprolactone => 6-Hydroxyhexanoic acid. epsilon-Caprolactone + H2O <=> 6-Hydroxyhexanoic acid (R03751, EC 3.1.1.17). Catalysed by gluconolactonase: AO703_20615.
* 5-Carboxy-2-pentenoyl-CoA => (3S)-3-Hydroxyadipyl-CoA. 5-Carboxy-2-pentenoyl-CoA + H2O <=> (3S)-3-Hydroxyadipyl-CoA (R06942, EC 4.2.1.17). Catalysed by enoyl-CoA hydratase: AO703_10150; 3-hydroxyacyl-CoA dehydrogenase / enoyl-CoA hydratase / 3-hydroxybutyryl-CoA epimerase: fadJ (AO703_14915); 3-hydroxyacyl-CoA dehydrogenase / enoyl-CoA hydratase / 3-hydroxybutyryl-CoA epimerase / enoyl-CoA isomerase: fadB (AO703_00930).
* (3S)-3-Hydroxyadipyl-CoA => 3-Oxoadipyl-CoA. (3S)-3-Hydroxyadipyl-CoA + NAD+ <=> 3-Oxoadipyl-CoA + NADH + H+ (R06941, EC 1.1.1.35). Catalysed by 3-hydroxyacyl-CoA dehydrogenase / enoyl-CoA hydratase / 3-hydroxybutyryl-CoA epimerase: fadJ; 3-hydroxyacyl-CoA dehydrogenase / enoyl-CoA hydratase / 3-hydroxybutyryl-CoA epimerase / enoyl-CoA isomerase: fadB.
